One subsystem of Lactobacillus paracasei subsp. paracasei Lpp227 (Tjmoutinho/Lactobacillus), a genome-scale metabolic model of Lacticaseibacillus paracasei subsp. paracasei Lpp227: 13 reactions and 6 genes.
The model file names no subsystems; reactions are grouped by the subsystem or pathway that their identifiers have in BiGG, VMH, KEGG or MetaCyc, so a group may be only a fragment of its pathway.

1. 2-methylpropanoyl-CoA:enzyme N6-(dihydrolipoyl)lysine S-(2-methylpropanoyl)transferase, EC 2.3.1.168
   Dihydrolipoamide + Isobutyryl-CoA ⇌ CoA + S-(2-Methylpropionyl)-dihydrolipoamide  (cytosol)
   Genes: 1256214_._3_._peg_._1695 or 1256214_._3_._peg_._1696

2. rxn07431, EC 1.2.4.4
   Lipoamide + 2-Methyl-1-hydroxypropyl-TPP ⇌ TPP + S-(2-Methylpropionyl)-dihydrolipoamide  (cytosol)
   Genes: 1256214_._3_._peg_._1586 and 1256214_._3_._peg_._1694

3. rxn07434, EC 1.2.4.4
   TPP + H+ + 3MOP → CO2 + 2-Methyl-1-hydroxybutyl-TPP  (cytosol)
   Genes: 1256214_._3_._peg_._1586 and 1256214_._3_._peg_._1694

4. rxn07435, EC 1.2.4.4
   Lipoamide + 2-Methyl-1-hydroxybutyl-TPP ⇌ TPP + S-(2-Methylbutanoyl)-dihydrolipoamide-E  (cytosol)
   Genes: 1256214_._3_._peg_._1586 and 1256214_._3_._peg_._1694

5. rxn07433, EC 1.2.4.4
   Lipoamide + 3-Methyl-1-hydroxybutyl-TPP ⇌ TPP + S-(3-Methylbutanoyl)-dihydrolipoamide-E  (cytosol)
   Genes: 1256214_._3_._peg_._1586 and 1256214_._3_._peg_._1694

6. rxn07430, EC 1.2.4.4
   TPP + H+ + 3-Methyl-2-oxobutanoate → CO2 + 2-Methyl-1-hydroxypropyl-TPP  (cytosol)
   Genes: 1256214_._3_._peg_._1586 and 1256214_._3_._peg_._1694

7. rxn07432, EC 1.2.4.4
   TPP + H+ + 4MOP → CO2 + 3-Methyl-1-hydroxybutyl-TPP  (cytosol)
   Genes: 1256214_._3_._peg_._1586 and 1256214_._3_._peg_._1694

8. 3-methylbutanoyl-CoA:enzyme N6-(dihydrolipoyl)lysine S-(3-methylbutanoyl)transferase, EC 2.3.1.168
   Dihydrolipoamide + Isovaleryl-CoA ⇌ CoA + S-(3-Methylbutanoyl)-dihydrolipoamide-E  (cytosol)
   Genes: 1256214_._3_._peg_._1695 or 1256214_._3_._peg_._1696

9. (S)-2-methylbutanoyl-CoA:enzyme N6-(dihydrolipoyl)lysine S-(2-methylbutanoyl)transferase, EC 2.3.1.168
   Dihydrolipoamide + 2-Methylbutyryl-CoA ⇌ CoA + S-(2-Methylbutanoyl)-dihydrolipoamide-E  (cytosol)
   Genes: 1256214_._3_._peg_._1695 or 1256214_._3_._peg_._1696

10. L-Isoleucine:2-oxoglutarate aminotransferase, EC 2.6.1.42
   2-Oxoglutarate + L-Isoleucine ⇌ L-Glutamate + 3MOP  (cytosol)
   Genes: 1256214_._3_._peg_._1350

11. L-Valine:2-oxoglutarate aminotransferase, EC 2.6.1.42, 2.6.1.6
   2-Oxoglutarate + L-Valine ⇌ L-Glutamate + 3-Methyl-2-oxobutanoate  (cytosol)
   Genes: 1256214_._3_._peg_._1350

12. L-Leucine:2-oxoglutarate aminotransferase, EC 2.6.1.42, 2.6.1.6, 2.6.1.67
   2-Oxoglutarate + L-Leucine ⇌ L-Glutamate + 4MOP  (cytosol)
   Genes: 1256214_._3_._peg_._1350

13. acetyl-CoA:propanoyl-CoA 2-C-acetyltransferase, EC 2.3.1.16, 2.3.1.9
   Acetyl-CoA + Propionyl-CoA ⇌ CoA + 2-Methylacetoacetyl-CoA  (cytosol)
   Genes: 1256214_._3_._peg_._431

Genes: 1256214_._3_._peg_._1586, 1256214_._3_._peg_._1694, 1256214_._3_._peg_._1695, 1256214_._3_._peg_._1696, 1256214_._3_._peg_._1350, 1256214_._3_._peg_._431

Subsystem: Valine, leucine and isoleucine degradation